ecModel (SysBioChalmers/EnzymeConstrained_humanModels): N-glycan metabolism (part 1 of 2)
Organism: Homo sapiens
195 reactions and 64 genes.

1. Dolichol-Phosphate Phosphohydrolase, Human (Liver) (DOLPH_Ler), EC 3.1.3.51
   0.1 dolichyl-phosphate-D-mannose + 0.1 G00006 -> 0.1 dolichyl-phosphate + H+ + 0.1 (Alpha-D-Mannosyl)5-Beta-D-Mannosyl-Diacetylchitobiosyldiphosphodolichol, Human Liver Homolog  (endoplasmic reticulum)

2. (No1) (HMR_7261No1)
   dolichyl-phosphate [endoplasmic reticulum] + H2O [endoplasmic reticulum] + 5.0875e-08 prot_Q5BKT4 [extracellular] -> dolichol [endoplasmic reticulum] + Pi [endoplasmic reticulum]
   Genes: ALG10

3. (No1) (HMR_7278No1)
   dolichyl-phosphate [endoplasmic reticulum] + UDP-glucose [endoplasmic reticulum] + 3.858e-06 prot_Q9Y673 [extracellular] -> dolichyl-D-glucosyl-phosphate [endoplasmic reticulum] + UDP [endoplasmic reticulum]
   Genes: ALG5

4. (No1) (HMR_7279No1)
   dolichyl-D-glucosyl-phosphate [endoplasmic reticulum] + G00007 [endoplasmic reticulum] + 5.0875e-08 prot_Q9Y672 [extracellular] -> dolichyl-phosphate [endoplasmic reticulum] + G10598 [endoplasmic reticulum]
   Genes: ALG6

5. (No1) (HMR_7280No1)
   dolichyl-D-glucosyl-phosphate [endoplasmic reticulum] + G10598 [endoplasmic reticulum] + 5.0875e-08 prot_Q9BVK2 [extracellular] -> dolichyl-phosphate [endoplasmic reticulum] + G10599 [endoplasmic reticulum] + 10 H+ [endoplasmic reticulum]
   Genes: ALG8

6. (arm) (arm_HMR_7281)
   dolichyl-D-glucosyl-phosphate + G10599 -> pmet_HMR_7281  (endoplasmic reticulum)
   Genes: ALG10 or ALG10B

7. (No1) (HMR_7281No1)
   5.0875e-08 prot_Q5BKT4 [extracellular] + pmet_HMR_7281 [endoplasmic reticulum] -> (Glc)3 (GlcNAc)2 (Man)9 (PP-Dol)1 [endoplasmic reticulum] + dolichyl-phosphate [endoplasmic reticulum] + 10 H+ [endoplasmic reticulum]
   Genes: ALG10

8. (arm) (arm_HMR_7285)
   (Glc)3 (GlcNAc)2 (Man)9 (PP-Dol)1 + L-asparagine -> pmet_HMR_7285  (endoplasmic reticulum)
   Genes: (RPN2 and DAD1 and STT3A and RPN1 and DDOST) or (TUSC3 and RPN2 and DAD1 and STT3B and RPN1 and DDOST)

9. (No1) (HMR_7285No1)
   pmet_HMR_7285 [endoplasmic reticulum] + 0.024172 prot_P04843 [extracellular] + 0.024172 prot_P04844 [extracellular] + 0.024172 prot_P39656 [extracellular] + 0.024172 prot_P46977 [extracellular] + 0.024172 prot_P61803 [extracellular] -> (alpha-D-Glucosyl)3-(alpha-D-mannosyl)8-beta-D-mannosyl-diacetylchitobiosyl-L-asparagine (protein) [endoplasmic reticulum] + dolichyl-diphosphate [endoplasmic reticulum]
   Genes: RPN2 and DAD1 and STT3A and RPN1 and DDOST

10. (No1) (HMR_7286No1)
   (alpha-D-Glucosyl)3-(alpha-D-mannosyl)8-beta-D-mannosyl-diacetylchitobiosyl-L-asparagine (protein) [endoplasmic reticulum] + H2O [endoplasmic reticulum] + 1.9157e-07 prot_Q13724 [extracellular] -> (alpha-D-Glucosyl)2-(alpha-D-mannosyl)8-beta-D-mannosyl-diacetylchitobiosyl-L-asparagine (protein) [endoplasmic reticulum] + glucose [endoplasmic reticulum]
   Genes: MOGS

11. (No1) (HMR_7287No1)
   (alpha-D-Glucosyl)2-(alpha-D-mannosyl)8-beta-D-mannosyl-diacetylchitobiosyl-L-asparagine (protein) [endoplasmic reticulum] + H2O [endoplasmic reticulum] + 5.0148e-05 prot_Q14697 [extracellular] -> (alpha-D-Glucosyl)-(alpha-D-mannosyl)8-beta-D-mannosyl-diacetylchitobiosyl-L-asparagine (protein) [endoplasmic reticulum] + glucose [endoplasmic reticulum]
   Genes: GANAB

12. HMR_7288
   (alpha-D-Glucosyl)-(alpha-D-mannosyl)8-beta-D-mannosyl-diacetylchitobiosyl-L-asparagine (protein) + H2O -> glucosyl-(alpha-D-mannosyl)7-beta-D-mannosyl-diacetylchitobiosyl-L-asparagine, isoform C (protein) + mannose  (endoplasmic reticulum)

13. (arm) (arm_HMR_7291)
   glucosyl-(alpha-D-mannosyl)7-beta-D-mannosyl-diacetylchitobiosyl-L-asparagine, isoform C (protein) + H2O -> pmet_HMR_7291  (endoplasmic reticulum)
   Genes: MAN1A1 or MAN1B1 or MAN1A2

14. (No1) (HMR_7291No1)
   7.5075e-05 prot_P33908 [extracellular] + pmet_HMR_7291 [endoplasmic reticulum] -> glucosyl-(alpha-D-mannosyl)6-beta-D-mannosyl-diacetylchitobiosyl-L-asparagine (protein) [endoplasmic reticulum] + mannose [endoplasmic reticulum]
   Genes: MAN1A1

15. (No2) (HMR_7291No2)
   7.5075e-05 prot_Q9UKM7 [extracellular] + pmet_HMR_7291 [endoplasmic reticulum] -> glucosyl-(alpha-D-mannosyl)6-beta-D-mannosyl-diacetylchitobiosyl-L-asparagine (protein) [endoplasmic reticulum] + mannose [endoplasmic reticulum]
   Genes: MAN1B1

16. (No3) (HMR_7291No3)
   7.5075e-05 prot_O60476 [extracellular] + pmet_HMR_7291 [endoplasmic reticulum] -> glucosyl-(alpha-D-mannosyl)6-beta-D-mannosyl-diacetylchitobiosyl-L-asparagine (protein) [endoplasmic reticulum] + mannose [endoplasmic reticulum]
   Genes: MAN1A2

17. HMR_7290
   (alpha-D-Glucosyl)-(alpha-D-mannosyl)8-beta-D-mannosyl-diacetylchitobiosyl-L-asparagine (protein) + H2O -> (alpha-D-mannosyl)8-beta-D-mannosyl-diacetylchitobiosyl-L-asparagine (protein) + glucose  (endoplasmic reticulum)

18. (arm) (arm_HMR_7293)
   (alpha-D-mannosyl)8-beta-D-mannosyl-diacetylchitobiosyl-L-asparagine (protein) + H2O -> pmet_HMR_7293  (endoplasmic reticulum)
   Genes: MAN1A1 or MAN1B1 or MAN1A2

19. (No1) (HMR_7293No1)
   7.5075e-05 prot_P33908 [extracellular] + pmet_HMR_7293 [endoplasmic reticulum] -> (alpha-D-mannosyl)7-beta-D-mannosyl-diacetylchitobiosyl-L-asparagine, isoform B (protein) [endoplasmic reticulum] + mannose [endoplasmic reticulum]
   Genes: MAN1A1

20. (No2) (HMR_7293No2)
   7.5075e-05 prot_Q9UKM7 [extracellular] + pmet_HMR_7293 [endoplasmic reticulum] -> (alpha-D-mannosyl)7-beta-D-mannosyl-diacetylchitobiosyl-L-asparagine, isoform B (protein) [endoplasmic reticulum] + mannose [endoplasmic reticulum]
   Genes: MAN1B1

21. (No3) (HMR_7293No3)
   7.5075e-05 prot_O60476 [extracellular] + pmet_HMR_7293 [endoplasmic reticulum] -> (alpha-D-mannosyl)7-beta-D-mannosyl-diacetylchitobiosyl-L-asparagine, isoform B (protein) [endoplasmic reticulum] + mannose [endoplasmic reticulum]
   Genes: MAN1A2

22. (arm) (arm_HMR_7289)
   (alpha-D-Glucosyl)-(alpha-D-mannosyl)8-beta-D-mannosyl-diacetylchitobiosyl-L-asparagine (protein) + H2O -> pmet_HMR_7289  (endoplasmic reticulum)
   Genes: MAN1A1 or MAN1B1 or MAN1A2

23. (No1) (HMR_7289No1)
   pmet_HMR_7289 [endoplasmic reticulum] + 7.5075e-05 prot_P33908 [extracellular] -> glucosyl-(alpha-D-mannosyl)7-beta-D-mannosyl-diacetylchitobiosyl-L-asparagine, isoform B (protein) [endoplasmic reticulum] + mannose [endoplasmic reticulum]
   Genes: MAN1A1

24. (No2) (HMR_7289No2)
   pmet_HMR_7289 [endoplasmic reticulum] + 7.5075e-05 prot_Q9UKM7 [extracellular] -> glucosyl-(alpha-D-mannosyl)7-beta-D-mannosyl-diacetylchitobiosyl-L-asparagine, isoform B (protein) [endoplasmic reticulum] + mannose [endoplasmic reticulum]
   Genes: MAN1B1

25. (No3) (HMR_7289No3)
   pmet_HMR_7289 [endoplasmic reticulum] + 7.5075e-05 prot_O60476 [extracellular] -> glucosyl-(alpha-D-mannosyl)7-beta-D-mannosyl-diacetylchitobiosyl-L-asparagine, isoform B (protein) [endoplasmic reticulum] + mannose [endoplasmic reticulum]
   Genes: MAN1A2

26. (No1) (HMR_8691No1)
   dolichyl-diphosphate [endoplasmic reticulum] + H2O [endoplasmic reticulum] + 1.1574e-06 prot_Q86YN1 [extracellular] -> dolichyl-phosphate [endoplasmic reticulum] + Pi [endoplasmic reticulum]
   Genes: DOLPP1

27. (No2) (HMR_7285No2)
   pmet_HMR_7285 [endoplasmic reticulum] + 0.024172 prot_P04843 [extracellular] + 0.024172 prot_P04844 [extracellular] + 0.024172 prot_P39656 [extracellular] + 0.024172 prot_P61803 [extracellular] + 0.024172 prot_Q13454 [extracellular] + 0.024172 prot_Q8TCJ2 [extracellular] -> (alpha-D-Glucosyl)3-(alpha-D-mannosyl)8-beta-D-mannosyl-diacetylchitobiosyl-L-asparagine (protein) [endoplasmic reticulum] + dolichyl-diphosphate [endoplasmic reticulum]
   Genes: TUSC3 and RPN2 and DAD1 and STT3B and RPN1 and DDOST

28. (No2) (HMR_7281No2)
   pmet_HMR_7281 [endoplasmic reticulum] + 5.0875e-08 prot_Q5I7T1 [extracellular] -> (Glc)3 (GlcNAc)2 (Man)9 (PP-Dol)1 [endoplasmic reticulum] + dolichyl-phosphate [endoplasmic reticulum] + 10 H+ [endoplasmic reticulum]
   Genes: ALG10B

29. Dolichyl-Phosphate-Glucose-Glycolipid Alpha-Glucosyltransferase (Liver) (No1) (DOLPGT2_LerNo1)
   0.1 dolichyl-D-glucosyl-phosphate [endoplasmic reticulum] + 0.1 G10599 [endoplasmic reticulum] + 5.0875e-08 prot_Q9BVK2 [extracellular] -> 0.1 (Glc)3 (GlcNAc)2 (Man)9 (PP-Dol)1 [endoplasmic reticulum] + 0.1 dolichyl-phosphate [endoplasmic reticulum] + H+ [endoplasmic reticulum]
   Genes: ALG8

30. Dolichyl-Phosphate-Glucose-Glycolipid Alpha-Glucosyltransferase (Liver) (No1) (DOLPGT1_LerNo1)
   0.1 dolichyl-D-glucosyl-phosphate [endoplasmic reticulum] + 0.1 G10598 [endoplasmic reticulum] + 5.0875e-08 prot_Q9Y672 [extracellular] -> 0.1 dolichyl-phosphate [endoplasmic reticulum] + 0.1 G10599 [endoplasmic reticulum] + H+ [endoplasmic reticulum]
   Genes: ALG6

31. Dolichyl-Phosphate D-Mannosyltransferase (Liver) (No1) (DOLPMT_LNo1)
   0.1 dolichyl-phosphate-D-mannose [endoplasmic reticulum] + 0.1 (Alpha-D-Mannosyl)5-Beta-D-Mannosyl-Diacetylchitobiosyldiphosphodolichol, Human Liver Homolog [endoplasmic reticulum] + 95.7854 prot_O60762 [extracellular] + 95.7854 prot_O94777 [extracellular] + 95.7854 prot_Q9P2X0 [extracellular] -> 0.1 dolichyl-phosphate [endoplasmic reticulum] + H+ [endoplasmic reticulum] + 0.1 (Alpha-D-Mannosyl)6-Beta-D-Mannosyl-Diacetylchitobiosyldiphosphodolichol, Human Liver Homolog [endoplasmic reticulum]
   Genes: DPM1 and DPM2 and DPM3

32. Dolichyl-Phosphate-Mannose-Glycolipid Alpha-Mannosyltransferase (Liver) (No1) (DOLPMT1_LerNo1)
   0.1 dolichyl-phosphate-D-mannose [endoplasmic reticulum] + 0.1 (Alpha-D-Mannosyl)6-Beta-D-Mannosyl-Diacetylchitobiosyldiphosphodolichol, Human Liver Homolog [endoplasmic reticulum] + 5.0875e-08 prot_Q92685 [extracellular] -> 0.1 dolichyl-phosphate [endoplasmic reticulum] + H+ [endoplasmic reticulum] + 0.1 (Alpha-D-Mannosyl)7-Beta-D-Mannosyl-Diacetylchitobiosyldiphosphodolichol, Human Liver Homolog [endoplasmic reticulum]
   Genes: ALG3

33. (No1) (HMR_7263No1)
   CTP [cytosol] + dolichol [cytosol] + 0.0044803 prot_Q9UPQ8 [extracellular] -> CDP [cytosol] + dolichyl-phosphate [cytosol]
   Genes: DOLK

34. (No1) (HMR_7264No1)
   dolichyl-phosphate [cytosol] + UDP-N-acetylglucosamine [cytosol] + 0.00017921 prot_Q9H3H5 [extracellular] -> N-acetyl-D-glucosaminyldiphosphodolichol [cytosol] + UMP [cytosol]
   Genes: DPAGT1

35. (arm) (arm_HMR_7265)
   N-acetyl-D-glucosaminyldiphosphodolichol + UDP-N-acetylglucosamine -> pmet_HMR_7265  (cytosol)
   Genes: ALG13 or ALG14

36. (No1) (HMR_7265No1)
   pmet_HMR_7265 [cytosol] + 8.25e-06 prot_Q9NP73 [extracellular] -> N,N-chitobiosyldiphosphodolichol [cytosol] + UDP [cytosol]
   Genes: ALG13

37. (No1) (HMR_7266No1)
   GDP-mannose [cytosol] + N,N-chitobiosyldiphosphodolichol [cytosol] + 95.7854 prot_Q9BT22 [extracellular] -> beta-D-mannosyldiacetylchitobiosyldiphosphodolichol [cytosol] + GDP [cytosol]
   Genes: ALG1

38. (No1) (HMR_7267No1)
   beta-D-mannosyldiacetylchitobiosyldiphosphodolichol [cytosol] + GDP-mannose [cytosol] + 95.7854 prot_Q9H553 [extracellular] -> alpha-D-mannosyl-beta-D-mannosyl-diacetylchitobiosyldiphosphodolichol [cytosol] + GDP [cytosol]
   Genes: ALG2

39. (No1) (HMR_7268No1)
   alpha-D-mannosyl-beta-D-mannosyl-diacetylchitobiosyldiphosphodolichol [cytosol] + GDP-mannose [cytosol] + 95.7854 prot_Q9H553 [extracellular] -> G00005 [cytosol] + GDP [cytosol]
   Genes: ALG2

40. (No1) (HMR_7269No1)
   G00005 [cytosol] + GDP-mannose [cytosol] + 95.7854 prot_Q2TAA5 [extracellular] -> G10526 [cytosol] + GDP [cytosol]
   Genes: ALG11

41. (No1) (HMR_7270No1)
   G10526 [cytosol] + GDP-mannose [cytosol] + 95.7854 prot_Q2TAA5 [extracellular] -> G00006 [cytosol] + GDP [cytosol]
   Genes: ALG11

42. Glycolipid 1, 3-Alpha-D-Mannosyltransferase (Liver) (No1) (G13MT_LNo1)
   0.1 beta-D-mannosyldiacetylchitobiosyldiphosphodolichol [cytosol] + GDP-mannose [cytosol] + 95.7854 prot_Q9H553 [extracellular] -> 0.1 alpha-D-mannosyl-beta-D-mannosyl-diacetylchitobiosyldiphosphodolichol [cytosol] + GDP [cytosol] + H+ [cytosol]
   Genes: ALG2

43. GDPmannose:Chitobiosyldiphosphodolichol Beta-D-Mannosyltransferase (Liver) (No1) (BDMT_LNo1)
   GDP-mannose [cytosol] + 0.1 N,N-chitobiosyldiphosphodolichol [cytosol] + 95.7854 prot_Q9BT22 [extracellular] -> 0.1 beta-D-mannosyldiacetylchitobiosyldiphosphodolichol [cytosol] + GDP [cytosol] + H+ [cytosol]
   Genes: ALG1

44. (No2) (HMR_7265No2)
   pmet_HMR_7265 [cytosol] + 8.25e-06 prot_Q96F25 [extracellular] -> N,N-chitobiosyldiphosphodolichol [cytosol] + UDP [cytosol]
   Genes: ALG14

45. (No1) (HMR_7271No1)
   dolichyl-phosphate [cytosol] + GDP-mannose [cytosol] + 95.7854 prot_O60762 [extracellular] + 95.7854 prot_O94777 [extracellular] + 95.7854 prot_Q9P2X0 [extracellular] -> dolichyl-phosphate-D-mannose [cytosol] + GDP [cytosol]
   Genes: DPM1 and DPM2 and DPM3

46. UDPglucose:Dolichyl-Phosphate Beta-D-Glucosyltransferase (Liver) (No1) (UDPDOLPT_LNo1)
   dolichyl-phosphate [cytosol] + UDP-glucose [cytosol] + 3.858e-06 prot_Q9Y673 [extracellular] -> UDP [cytosol] + dolichyl-D-glucosyl-phosphate [cytosol]
   Genes: ALG5

47. (No1) (HMR_7274No1)
   dolichyl-phosphate-D-mannose [endoplasmic reticulum] + G00006 [endoplasmic reticulum] + 5.0875e-08 prot_Q92685 [extracellular] -> dolichyl-phosphate [endoplasmic reticulum] + G10595 [endoplasmic reticulum]
   Genes: ALG3

48. (No1) (HMR_7275No1)
   dolichyl-phosphate-D-mannose [endoplasmic reticulum] + G10595 [endoplasmic reticulum] + 5.0875e-08 prot_Q9H6U8 [extracellular] -> dolichyl-phosphate [endoplasmic reticulum] + G10596 [endoplasmic reticulum]
   Genes: ALG9

49. (No1) (HMR_7276No1)
   dolichyl-phosphate-D-mannose [endoplasmic reticulum] + G10596 [endoplasmic reticulum] + 5.0875e-08 prot_Q9BV10 [extracellular] -> dolichyl-phosphate [endoplasmic reticulum] + G10597 [endoplasmic reticulum]
   Genes: ALG12

50. (No1) (HMR_7277No1)
   dolichyl-phosphate-D-mannose [endoplasmic reticulum] + G10597 [endoplasmic reticulum] + 5.0875e-08 prot_Q9H6U8 [extracellular] -> dolichyl-phosphate [endoplasmic reticulum] + G00007 [endoplasmic reticulum]
   Genes: ALG9

51. (arm) (arm_HMR_7308)
   (alpha-D-mannosyl)8-beta-D-mannosyl-diacetylchitobiosyl-L-asparagine (protein) + H2O -> pmet_HMR_7308  (Golgi apparatus)
   Genes: MAN1A1 or MAN1B1 or MAN1A2

52. (No1) (HMR_7308No1)
   7.5075e-05 prot_P33908 [extracellular] + pmet_HMR_7308 [Golgi apparatus] -> (alpha-D-mannosyl)7-beta-D-mannosyl-diacetylchitobiosyl-L-asparagine, isoform A (protein) [Golgi apparatus] + mannose [Golgi apparatus]
   Genes: MAN1A1

53. (arm) (arm_HMR_7310)
   (alpha-D-mannosyl)7-beta-D-mannosyl-diacetylchitobiosyl-L-asparagine, isoform A (protein) + H2O -> pmet_HMR_7310  (Golgi apparatus)
   Genes: MAN1A1 or MAN1B1 or MAN1A2

54. (No1) (HMR_7310No1)
   7.5075e-05 prot_P33908 [extracellular] + pmet_HMR_7310 [Golgi apparatus] -> (alpha-D-mannosyl)6-beta-D-mannosyl-diacetylchitobiosyl-L-asparagine (protein) (A) [Golgi apparatus] + mannose [Golgi apparatus]
   Genes: MAN1A1

55. (arm) (arm_HMR_7315)
   (alpha-D-mannosyl)6-beta-D-mannosyl-diacetylchitobiosyl-L-asparagine (protein) (A) + H2O -> pmet_HMR_7315  (Golgi apparatus)
   Genes: MAN1A1 or MAN1B1 or MAN1A2

56. (No1) (HMR_7315No1)
   7.5075e-05 prot_P33908 [extracellular] + pmet_HMR_7315 [Golgi apparatus] -> (alpha-D-mannosyl)5-beta-D-mannosyl-diacetylchitobiosyl-L-asparagine (protein) (C) [Golgi apparatus] + mannose [Golgi apparatus]
   Genes: MAN1A1

57. (arm) (arm_HMR_7320)
   (alpha-D-mannosyl)5-beta-D-mannosyl-diacetylchitobiosyl-L-asparagine (protein) (C) + H2O -> pmet_HMR_7320  (Golgi apparatus)
   Genes: MAN1A1 or MAN1B1 or MAN1A2

58. (No1) (HMR_7320No1)
   7.5075e-05 prot_P33908 [extracellular] + pmet_HMR_7320 [Golgi apparatus] -> (alpha-D-mannosyl)4-beta-D-mannosyl-diacetylchitobiosyl-L-asparagine (protein) [Golgi apparatus] + mannose [Golgi apparatus]
   Genes: MAN1A1

59. (No1) (HMR_7323No1)
   (alpha-D-mannosyl)4-beta-D-mannosyl-diacetylchitobiosyl-L-asparagine (protein) [Golgi apparatus] + UDP-N-acetylglucosamine [Golgi apparatus] + 0.00044516 prot_P26572 [extracellular] -> H+ [Golgi apparatus] + nm4masn [Golgi apparatus] + UDP [Golgi apparatus]
   Genes: MGAT1

60. (arm) (arm_HMR_7324)
   2 H2O + nm4masn -> pmet_HMR_7324  (Golgi apparatus)
   Genes: MAN2A1 or MAN2A2

61. (No1) (HMR_7324No1)
   pmet_HMR_7324 [Golgi apparatus] + 5.9481e-05 prot_Q16706 [extracellular] -> 2 mannose [Golgi apparatus] + nm2masn [Golgi apparatus]
   Genes: MAN2A1

62. (No1) (HMR_7325No1)
   nm2masn [Golgi apparatus] + UDP-N-acetylglucosamine [Golgi apparatus] + 1.4881e-05 prot_Q10469 [extracellular] -> H+ [Golgi apparatus] + n2m2masn [Golgi apparatus] + UDP [Golgi apparatus]
   Genes: MGAT2

63. (arm) (arm_HMR_7327)
   n2m2masn + UDP-N-acetylglucosamine -> pmet_HMR_7327  (Golgi apparatus)
   Genes: MGAT4A or MGAT4B

64. (No1) (HMR_7327No1)
   pmet_HMR_7327 [Golgi apparatus] + 0.00016395 prot_Q9UM21 [extracellular] -> G00020 [Golgi apparatus] + UDP [Golgi apparatus]
   Genes: MGAT4A

65. (No1) (HMR_7328No1)
   G00020 [Golgi apparatus] + UDP-N-acetylglucosamine [Golgi apparatus] + 1.3774e-06 prot_Q09328 [extracellular] -> G00021 [Golgi apparatus] + UDP [Golgi apparatus]
   Genes: MGAT5

66. (No2) (HMR_7327No2)
   pmet_HMR_7327 [Golgi apparatus] + 0.00016395 prot_Q9UQ53 [extracellular] -> G00020 [Golgi apparatus] + UDP [Golgi apparatus]
   Genes: MGAT4B

67. (No1) (HMR_7332No1)
   GDP-L-fucose [Golgi apparatus] + n2m2masn [Golgi apparatus] + 0.00061728 prot_Q9BYC5 [extracellular] -> fn2m2masn [Golgi apparatus] + GDP [Golgi apparatus] + H+ [Golgi apparatus]
   Genes: FUT8

68. (arm) (arm_HMR_7333)
   fn2m2masn + 2 UDP-galactose -> pmet_HMR_7333  (Golgi apparatus)
   Genes: B4GALT1 or B4GALT2 or B4GALT5 or B4GALT3

69. (No1) (HMR_7333No1)
   1.0923e-07 prot_P15291 [extracellular] + pmet_HMR_7333 [Golgi apparatus] -> 2 H+ [Golgi apparatus] + l2fn2m2masn [Golgi apparatus] + 2 UDP [Golgi apparatus]
   Genes: B4GALT1

70. (arm) (arm_HMR_7334)
   2 CMP-N-acetylneuraminate + l2fn2m2masn -> pmet_HMR_7334  (Golgi apparatus)
   Genes: ST6GAL1 or ST6GAL2

71. (No1) (HMR_7334No1)
   pmet_HMR_7334 [Golgi apparatus] + 0.00094162 prot_P15907 [extracellular] -> 2 CMP [Golgi apparatus] + 2 H+ [Golgi apparatus] + PA6 [Golgi apparatus]
   Genes: ST6GAL1

72. (No2) (HMR_7334No2)
   pmet_HMR_7334 [Golgi apparatus] + 0.00094162 prot_Q96JF0 [extracellular] -> 2 CMP [Golgi apparatus] + 2 H+ [Golgi apparatus] + PA6 [Golgi apparatus]
   Genes: ST6GAL2

73. (No2) (HMR_7333No2)
   1.0923e-07 prot_O60909 [extracellular] + pmet_HMR_7333 [Golgi apparatus] -> 2 H+ [Golgi apparatus] + l2fn2m2masn [Golgi apparatus] + 2 UDP [Golgi apparatus]
   Genes: B4GALT2

74. (No3) (HMR_7333No3)
   1.0923e-07 prot_O43286 [extracellular] + pmet_HMR_7333 [Golgi apparatus] -> 2 H+ [Golgi apparatus] + l2fn2m2masn [Golgi apparatus] + 2 UDP [Golgi apparatus]
   Genes: B4GALT5

75. (No4) (HMR_7333No4)
   pmet_HMR_7333 [Golgi apparatus] + 1.0923e-07 prot_O60512 [extracellular] -> 2 H+ [Golgi apparatus] + l2fn2m2masn [Golgi apparatus] + 2 UDP [Golgi apparatus]
   Genes: B4GALT3

76. (arm) (arm_HMR_8693)
   n2m2masn + UDP-N-acetylglucosamine -> pmet_HMR_8693  (Golgi apparatus)
   Genes: MGAT4A or MGAT4B

77. (No1) (HMR_8693No1)
   0.00016395 prot_Q9UM21 [extracellular] + pmet_HMR_8693 [Golgi apparatus] -> H+ [Golgi apparatus] + n3m2masn [Golgi apparatus] + UDP [Golgi apparatus]
   Genes: MGAT4A

78. (No1) (HMR_8694No1)
   n3m2masn [Golgi apparatus] + UDP-N-acetylglucosamine [Golgi apparatus] + 1.3774e-06 prot_Q09328 [extracellular] -> H+ [Golgi apparatus] + n4m2masn [Golgi apparatus] + UDP [Golgi apparatus]
   Genes: MGAT5

79. (No2) (HMR_8693No2)
   0.00016395 prot_Q9UQ53 [extracellular] + pmet_HMR_8693 [Golgi apparatus] -> H+ [Golgi apparatus] + n3m2masn [Golgi apparatus] + UDP [Golgi apparatus]
   Genes: MGAT4B

80. (No2) (HMR_7324No2)
   pmet_HMR_7324 [Golgi apparatus] + 5.9481e-05 prot_P49641 [extracellular] -> 2 mannose [Golgi apparatus] + nm2masn [Golgi apparatus]
   Genes: MAN2A2

81. (No2) (HMR_7320No2)
   7.5075e-05 prot_Q9UKM7 [extracellular] + pmet_HMR_7320 [Golgi apparatus] -> (alpha-D-mannosyl)4-beta-D-mannosyl-diacetylchitobiosyl-L-asparagine (protein) [Golgi apparatus] + mannose [Golgi apparatus]
   Genes: MAN1B1

82. (No3) (HMR_7320No3)
   7.5075e-05 prot_O60476 [extracellular] + pmet_HMR_7320 [Golgi apparatus] -> (alpha-D-mannosyl)4-beta-D-mannosyl-diacetylchitobiosyl-L-asparagine (protein) [Golgi apparatus] + mannose [Golgi apparatus]
   Genes: MAN1A2

83. (No2) (HMR_7315No2)
   7.5075e-05 prot_Q9UKM7 [extracellular] + pmet_HMR_7315 [Golgi apparatus] -> (alpha-D-mannosyl)5-beta-D-mannosyl-diacetylchitobiosyl-L-asparagine (protein) (C) [Golgi apparatus] + mannose [Golgi apparatus]
   Genes: MAN1B1

84. (No3) (HMR_7315No3)
   7.5075e-05 prot_O60476 [extracellular] + pmet_HMR_7315 [Golgi apparatus] -> (alpha-D-mannosyl)5-beta-D-mannosyl-diacetylchitobiosyl-L-asparagine (protein) (C) [Golgi apparatus] + mannose [Golgi apparatus]
   Genes: MAN1A2

85. (No2) (HMR_7310No2)
   7.5075e-05 prot_Q9UKM7 [extracellular] + pmet_HMR_7310 [Golgi apparatus] -> (alpha-D-mannosyl)6-beta-D-mannosyl-diacetylchitobiosyl-L-asparagine (protein) (A) [Golgi apparatus] + mannose [Golgi apparatus]
   Genes: MAN1B1

86. (No3) (HMR_7310No3)
   7.5075e-05 prot_O60476 [extracellular] + pmet_HMR_7310 [Golgi apparatus] -> (alpha-D-mannosyl)6-beta-D-mannosyl-diacetylchitobiosyl-L-asparagine (protein) (A) [Golgi apparatus] + mannose [Golgi apparatus]
   Genes: MAN1A2

87. (arm) (arm_HMR_7313)
   (alpha-D-mannosyl)7-beta-D-mannosyl-diacetylchitobiosyl-L-asparagine, isoform A (protein) + H2O -> pmet_HMR_7313  (Golgi apparatus)
   Genes: MAN1A1 or MAN1B1 or MAN1A2

88. (No1) (HMR_7313No1)
   7.5075e-05 prot_P33908 [extracellular] + pmet_HMR_7313 [Golgi apparatus] -> (alpha-D-mannosyl)6-beta-D-mannosyl-diacetylchitobiosyl-L-asparagine (protein) (C) [Golgi apparatus] + mannose [Golgi apparatus]
   Genes: MAN1A1

89. (arm) (arm_HMR_7319)
   (alpha-D-mannosyl)6-beta-D-mannosyl-diacetylchitobiosyl-L-asparagine (protein) (C) + H2O -> pmet_HMR_7319  (Golgi apparatus)
   Genes: MAN1A1 or MAN1B1 or MAN1A2

90. (No1) (HMR_7319No1)
   7.5075e-05 prot_P33908 [extracellular] + pmet_HMR_7319 [Golgi apparatus] -> (alpha-D-mannosyl)5-beta-D-mannosyl-diacetylchitobiosyl-L-asparagine (protein) (C) [Golgi apparatus] + mannose [Golgi apparatus]
   Genes: MAN1A1

91. (No2) (HMR_7319No2)
   7.5075e-05 prot_Q9UKM7 [extracellular] + pmet_HMR_7319 [Golgi apparatus] -> (alpha-D-mannosyl)5-beta-D-mannosyl-diacetylchitobiosyl-L-asparagine (protein) (C) [Golgi apparatus] + mannose [Golgi apparatus]
   Genes: MAN1B1

92. (No3) (HMR_7319No3)
   7.5075e-05 prot_O60476 [extracellular] + pmet_HMR_7319 [Golgi apparatus] -> (alpha-D-mannosyl)5-beta-D-mannosyl-diacetylchitobiosyl-L-asparagine (protein) (C) [Golgi apparatus] + mannose [Golgi apparatus]
   Genes: MAN1A2

93. (No2) (HMR_7313No2)
   7.5075e-05 prot_Q9UKM7 [extracellular] + pmet_HMR_7313 [Golgi apparatus] -> (alpha-D-mannosyl)6-beta-D-mannosyl-diacetylchitobiosyl-L-asparagine (protein) (C) [Golgi apparatus] + mannose [Golgi apparatus]
   Genes: MAN1B1

94. (No3) (HMR_7313No3)
   7.5075e-05 prot_O60476 [extracellular] + pmet_HMR_7313 [Golgi apparatus] -> (alpha-D-mannosyl)6-beta-D-mannosyl-diacetylchitobiosyl-L-asparagine (protein) (C) [Golgi apparatus] + mannose [Golgi apparatus]
   Genes: MAN1A2

95. (No2) (HMR_7308No2)
   7.5075e-05 prot_Q9UKM7 [extracellular] + pmet_HMR_7308 [Golgi apparatus] -> (alpha-D-mannosyl)7-beta-D-mannosyl-diacetylchitobiosyl-L-asparagine, isoform A (protein) [Golgi apparatus] + mannose [Golgi apparatus]
   Genes: MAN1B1

96. (No3) (HMR_7308No3)
   7.5075e-05 prot_O60476 [extracellular] + pmet_HMR_7308 [Golgi apparatus] -> (alpha-D-mannosyl)7-beta-D-mannosyl-diacetylchitobiosyl-L-asparagine, isoform A (protein) [Golgi apparatus] + mannose [Golgi apparatus]
   Genes: MAN1A2

97. (arm) (arm_HMR_7309)
   (alpha-D-mannosyl)8-beta-D-mannosyl-diacetylchitobiosyl-L-asparagine (protein) + H2O -> pmet_HMR_7309  (Golgi apparatus)
   Genes: MAN1A1 or MAN1B1 or MAN1A2

98. (No1) (HMR_7309No1)
   7.5075e-05 prot_P33908 [extracellular] + pmet_HMR_7309 [Golgi apparatus] -> (alpha-D-mannosyl)7-beta-D-mannosyl-diacetylchitobiosyl-L-asparagine, isoform C (protein) [Golgi apparatus] + mannose [Golgi apparatus]
   Genes: MAN1A1